Pathway: Biosynthesis of secondary metabolites - Staphylococcus aureus subsp. aureus ST228/10497 (MRSA) (part 1 of 2)
KEGG pathway sauj01110
Organism: Staphylococcus aureus subsp. aureus ST228/10497 (MRSA) (Prokaryotes > Bacteria > Bacilli > Staphylococcus)
The steps and any description are KEGG's general ones. This genome's genes are matched to them by orthology.
Class: Pathway map

## Shikimate pathway, phosphoenolpyruvate + erythrose-4P => chorismate (module M00022, complete in this genome)
1. Phosphoenolpyruvate + D-Erythrose 4-phosphate <=> 2-Dehydro-3-deoxy-D-arabino-heptonate 7-phosphate. Phosphoenolpyruvate + D-Erythrose 4-phosphate + H2O <=> 2-Dehydro-3-deoxy-D-arabino-heptonate 7-phosphate + Orthophosphate (R01826, EC 2.5.1.54). Catalysed by 3-deoxy-7-phosphoheptulonate synthase / chorismate mutase: SAI2T2_1012760.
2. 2-Dehydro-3-deoxy-D-arabino-heptonate 7-phosphate <=> 3-Dehydroquinate. 2-Dehydro-3-deoxy-D-arabino-heptonate 7-phosphate <=> 3-Dehydroquinate + Orthophosphate (R03083, EC 4.2.3.4). Catalysed by 3-dehydroquinate synthase: aroB (SAI2T2_1010610).
3. 3-Dehydroquinate <=> 3-Dehydroshikimate. 3-Dehydroquinate <=> 3-Dehydroshikimate + H2O (R03084, EC 4.2.1.10). Catalysed by 3-dehydroquinate dehydratase I: aroD (SAI2T2_1006290).
4. 3-Dehydroshikimate <=> Shikimate. Shikimate + NADP+ <=> 3-Dehydroshikimate + NADPH + H+ (R02413, EC 1.1.1.25). Catalysed by shikimate dehydrogenase: aroE (SAI2T2_1011620).
5. Shikimate <=> Shikimate 3-phosphate. ATP + Shikimate <=> ADP + Shikimate 3-phosphate (R02412, EC 2.7.1.71). Catalysed by shikimate kinase: aroK (SAI2T2_1011190).
6. Shikimate 3-phosphate <=> 5-O-(1-Carboxyvinyl)-3-phosphoshikimate. Phosphoenolpyruvate + Shikimate 3-phosphate <=> Orthophosphate + 5-O-(1-Carboxyvinyl)-3-phosphoshikimate (R03460, EC 2.5.1.19). Catalysed by 3-phosphoshikimate 1-carboxyvinyltransferase: aroA (SAI2T2_1010600).
7. 5-O-(1-Carboxyvinyl)-3-phosphoshikimate <=> Chorismate. 5-O-(1-Carboxyvinyl)-3-phosphoshikimate <=> Chorismate + Orthophosphate (R01714, EC 4.2.3.5). Catalysed by chorismate synthase: aroC (SAI2T2_1010620).

## Staphyloferrin B biosynthesis, L-serine => staphyloferrin B (module M00875, complete in this genome)
1. L-Serine <=> O-Phospho-L-serine. ATP + L-Serine <=> ADP + O-Phospho-L-serine (R12344, EC 2.7.1.225). Catalysed by L-serine kinase (ATP) / ParB family transcriptional regulator, heme-responsive regulator: sbnl (SAI2T2_1000800).
2. O-Phospho-L-serine <=> N-[(2S)-2-Amino-2-carboxyethyl]-L-glutamate. O-Phospho-L-serine + L-Glutamate <=> N-[(2S)-2-Amino-2-carboxyethyl]-L-glutamate + Orthophosphate (R11705, EC 2.5.1.140). Catalysed by N-(2-amino-2-carboxyethyl)-L-glutamate synthase: SAI2T2_1000720.
3. N-[(2S)-2-Amino-2-carboxyethyl]-L-glutamate <=> L-2,3-Diaminopropanoate. N-[(2S)-2-Amino-2-carboxyethyl]-L-glutamate + NAD+ + H2O <=> 2-Oxoglutarate + L-2,3-Diaminopropanoate + NADH + H+ (R11655, EC 1.5.1.51). Catalysed by N-[(2S)-2-amino-2-carboxyethyl]-L-glutamate dehydrogenase: SAI2T2_1000730.
4. L-2,3-Diaminopropanoate + Citrate <=> 2-[(L-Alanin-3-ylcarbamoyl)methyl]-2-hydroxybutanedioate. ATP + L-2,3-Diaminopropanoate + Citrate <=> AMP + Diphosphate + 2-[(L-Alanin-3-ylcarbamoyl)methyl]-2-hydroxybutanedioate (R12308, EC 6.3.2.54). Catalysed by L-2,3-diaminopropanoate---citrate ligase: SAI2T2_1000760.
5. 2-[(L-Alanin-3-ylcarbamoyl)methyl]-2-hydroxybutanedioate <=> 2-[(2-Aminoethylcarbamoyl)methyl]-2-hydroxybutanedioate. 2-[(L-Alanin-3-ylcarbamoyl)methyl]-2-hydroxybutanedioate <=> 2-[(2-Aminoethylcarbamoyl)methyl]-2-hydroxybutanedioate + CO2 (R12309, EC 4.1.1.117). Catalysed by 2-[(L-alanin-3-ylcarbamoyl)methyl]-2-hydroxybutanedioate decarboxylase: SAI2T2_1000790.
6. 2-[(2-Aminoethylcarbamoyl)methyl]-2-hydroxybutanedioate <=> 2-[(L-Alanin-3-ylcarbamoyl)methyl]-3-(2-aminoethylcarbamoyl)-2-hydroxypropanoate. ATP + 2-[(2-Aminoethylcarbamoyl)methyl]-2-hydroxybutanedioate + L-2,3-Diaminopropanoate <=> AMP + Diphosphate + 2-[(L-Alanin-3-ylcarbamoyl)methyl]-3-(2-aminoethylcarbamoyl)-2-hydroxypropanoate (R12311, EC 6.3.2.55). Catalysed by 2-[(L-alanin-3-ylcarbamoyl)methyl]-3-(2-aminoethylcarbamoyl)-2-hydroxypropanoate/diaminobutyryl-citryl-ethanolamine synthase: SAI2T2_1000770.
7. 2-[(L-Alanin-3-ylcarbamoyl)methyl]-3-(2-aminoethylcarbamoyl)-2-hydroxypropanoate <=> Staphyloferrin B. ATP + 2-[(L-Alanin-3-ylcarbamoyl)methyl]-3-(2-aminoethylcarbamoyl)-2-hydroxypropanoate + 2-Oxoglutarate <=> AMP + Diphosphate + Staphyloferrin B (R12312, EC 6.3.2.56). Catalysed by staphyloferrin B/achromobactin synthase: SAI2T2_1000740.

## Threonine biosynthesis, aspartate => homoserine => threonine (module M00018, complete in this genome)
1. L-Aspartate <=> 4-Phospho-L-aspartate. ATP + L-Aspartate <=> ADP + 4-Phospho-L-aspartate (R00480, EC 2.7.2.4). Catalysed by aspartate kinase: SAI2T2_1009550, lysC (SAI2T2_1010080).
2. 4-Phospho-L-aspartate <=> L-Aspartate 4-semialdehyde. L-Aspartate 4-semialdehyde + Orthophosphate + NADP+ <=> 4-Phospho-L-aspartate + NADPH + H+ (R02291, EC 1.2.1.11). Catalysed by aspartate-semialdehyde dehydrogenase: asd (SAI2T2_1010090).
3. L-Aspartate 4-semialdehyde <=> L-Homoserine. L-Homoserine + NAD+ <=> L-Aspartate 4-semialdehyde + NADH + H+ (R01773, EC 1.1.1.3). Catalysed by homoserine dehydrogenase: dhoM (SAI2T2_1009560). Alternatively: L-Homoserine + NADP+ <=> L-Aspartate 4-semialdehyde + NADPH + H+ (R01775, EC 1.1.1.3). Catalysed by homoserine dehydrogenase: dhoM.
4. L-Homoserine <=> O-Phospho-L-homoserine. ATP + L-Homoserine <=> ADP + O-Phospho-L-homoserine (R01771, EC 2.7.1.39). Catalysed by homoserine kinase: thrB (SAI2T2_1009580).
5. O-Phospho-L-homoserine <=> L-Threonine. O-Phospho-L-homoserine + H2O <=> L-Threonine + Orthophosphate (R01466, EC 4.2.3.1). Catalysed by threonine synthase: thrC (SAI2T2_1009570).

## Staphyloxanthin biosynthesis, bacteria, farnesyl-PP => staphyloxanthin (module M01038, complete in this genome)
1. trans,trans-Farnesyl diphosphate <=> Presqualene diphosphate. 2 trans,trans-Farnesyl diphosphate <=> Diphosphate + Presqualene diphosphate (R00702, EC 2.5.1.96). Catalysed by 4,4'-diapophytoene synthase: SAI2T2_1019080.
2. Presqualene diphosphate <=> 4,4'-Diapophytoene. Presqualene diphosphate <=> 4,4'-Diapophytoene + Diphosphate (R09793, EC 2.5.1.96). Catalysed by 4,4'-diapophytoene synthase: SAI2T2_1019080.
3. 4,4'-Diapophytoene <=> 4,4'-Diaponeurosporene. 4,4'-Diapophytoene + 3 FAD <=> 4,4'-Diaponeurosporene + 3 FADH2 (R07653, EC 1.3.8.2). Catalysed by 4,4'-diapophytoene desaturase: SAI2T2_1019070.
4. 4,4'-Diaponeurosporene => 4,4'-Diaponeurosporen-4-al. 4,4'-Diaponeurosporene + 2 Reduced acceptor + 2 Oxygen <=> 4,4'-Diaponeurosporen-4-al + 2 Acceptor + 3 H2O (R09727, EC 1.14.99.44). Catalysed by diapolycopene oxygenase: SAI2T2_1019100.
5. 4,4'-Diaponeurosporen-4-al => 4,4'-Diaponeurosporenic acid. 4,4'-Diaponeurosporen-4-al + Reduced acceptor + Oxygen <=> 4,4'-Diaponeurosporenic acid + Acceptor + H2O (R09728, EC 1.2.99.-). Catalysed by 4,4'-diapolycopenoate synthase / 4,4'-diaponeurosporenal dehydrogenase: aldH (SAI2T2_1014590); diapolycopene oxygenase: SAI2T2_1019100.
6. 4,4'-Diaponeurosporenic acid <=> Glucosyl-4,4'-diaponeurosporenoate (R07655, EC 2.4.1.-). Catalysed by 4,4'-diaponeurosporenoate glycosyltransferase: SAI2T2_1019090.
7. Glucosyl-4,4'-diaponeurosporenoate <=> Staphyloxanthin (R07656, EC 2.3.1.-). Catalysed by glycosyl-4,4'-diaponeurosporenoate acyltransferase: SAI2T2_1019110.

## Leucine biosynthesis, 2-oxoisovalerate => 2-oxoisocaproate (module M00432, complete in this genome)
1. 3-Methyl-2-oxobutanoic acid + Acetyl-CoA <=> alpha-Isopropylmalate. alpha-Isopropylmalate + CoA <=> Acetyl-CoA + 3-Methyl-2-oxobutanoic acid + H2O (R01213, EC 2.3.3.13). Catalysed by 2-isopropylmalate synthase: SAI2T2_1006870, leuA (SAI2T2_1015120).
2. alpha-Isopropylmalate <=> (2R,3S)-3-Isopropylmalate. alpha-Isopropylmalate <=> 2-Isopropylmaleate + H2O (R03968, EC 4.2.1.33). Catalysed by 3-isopropylmalate/(R)-2-methylmalate dehydratase large subunit: leuC (SAI2T2_1015140); 3-isopropylmalate/(R)-2-methylmalate dehydratase small subunit: leuD (SAI2T2_1015150). Then: (2R,3S)-3-Isopropylmalate <=> 2-Isopropylmaleate + H2O (R04001, EC 4.2.1.33). Catalysed by 3-isopropylmalate/(R)-2-methylmalate dehydratase large subunit: leuC; 3-isopropylmalate/(R)-2-methylmalate dehydratase small subunit: leuD.
3. (2R,3S)-3-Isopropylmalate => 4-Methyl-2-oxopentanoate. (2R,3S)-3-Isopropylmalate + NAD+ <=> (2S)-2-Isopropyl-3-oxosuccinate + NADH + H+ (R04426, EC 1.1.1.85). Catalysed by 3-isopropylmalate dehydrogenase: SAI2T2_1015130. Then: 4-Methyl-2-oxopentanoate + CO2 <=> (2S)-2-Isopropyl-3-oxosuccinate (R01652). Non-enzymatic.

## C10-C20 isoprenoid biosynthesis, bacteria (module M00364, complete in this genome)
1. Dimethylallyl diphosphate + Isopentenyl diphosphate <=> Geranyl diphosphate. Dimethylallyl diphosphate + Isopentenyl diphosphate <=> Diphosphate + Geranyl diphosphate (R01658, EC 2.5.1.1). Catalysed by geranylgeranyl diphosphate synthase, type II: ispA (SAI2T2_1011080).
2. Geranyl diphosphate + Isopentenyl diphosphate <=> trans,trans-Farnesyl diphosphate. Geranyl diphosphate + Isopentenyl diphosphate <=> Diphosphate + trans,trans-Farnesyl diphosphate (R02003, EC 2.5.1.10). Catalysed by geranylgeranyl diphosphate synthase, type II: ispA.
3. trans,trans-Farnesyl diphosphate + Isopentenyl diphosphate <=> Geranylgeranyl diphosphate. trans,trans-Farnesyl diphosphate + Isopentenyl diphosphate <=> Diphosphate + Geranylgeranyl diphosphate (R02061, EC 2.5.1.29). Catalysed by geranylgeranyl diphosphate synthase, type II: ispA.

## Staphyloferrin A biosynthesis, L-ornithine => staphyloferrin A (module M00876, complete in this genome)
1. L-Ornithine <=> D-Ornithine (R00672, EC 5.1.1.12). Catalysed by ornithine racemase: SAI2T2_1016210.
2. D-Ornithine + Citrate <=> N5-Citryl-D-ornithine. D-Ornithine + Citrate + ATP <=> N5-Citryl-D-ornithine + AMP + Diphosphate (R12353, EC 6.3.2.58). Catalysed by D-ornithine---citrate ligase: SAI2T2_1016240.
3. N5-Citryl-D-ornithine + Citrate <=> Staphyloferrin A. N5-Citryl-D-ornithine + Citrate + ATP <=> Staphyloferrin A + AMP + Diphosphate (R12354, EC 6.3.2.57). Catalysed by staphyloferrin A synthase: SAI2T2_1016220.

## Cysteine biosynthesis, serine => cysteine (module M00021, complete in this genome)
1. L-Serine <=> O-Acetyl-L-serine. L-Serine + Acetyl-CoA <=> O-Acetyl-L-serine + CoA (R00586, EC 2.3.1.30). Catalysed by serine O-acetyltransferase: cysE (SAI2T2_1004060).
2. O-Acetyl-L-serine + Hydrogen sulfide <=> L-Cysteine. O-Acetyl-L-serine + Hydrogen sulfide <=> L-Cysteine + Acetate (R00897, EC 2.5.1.47). Catalysed by cysteine synthase: cysK (SAI2T2_1003810).

## Valine/isoleucine biosynthesis, pyruvate => valine / 2-oxobutanoate => isoleucine (module M00019, partly present)
1. Pyruvate <=> (S)-2-Acetolactate. (S)-2-Acetolactate + CO2 <=> 2 Pyruvate (R00226, EC 2.2.1.6). Catalysed by acetolactate synthase I/II/III large subunit: ilvB (SAI2T2_1015100), SAI2T2_1016440.
2. (S)-2-Acetolactate <=> 3-Hydroxy-3-methyl-2-oxobutanoic acid (R05071, EC 1.1.1.86). Catalysed by ketol-acid reductoisomerase: ilvC (SAI2T2_1015110).
3. 3-Hydroxy-3-methyl-2-oxobutanoic acid <=> (R)-2,3-Dihydroxy-3-methylbutanoate. (R)-2,3-Dihydroxy-3-methylbutanoate + NADP+ <=> 3-Hydroxy-3-methyl-2-oxobutanoic acid + NADPH + H+ (R04440, EC 1.1.1.86). Catalysed by ketol-acid reductoisomerase: ilvC.
  Alternative to steps 2-3: (S)-2-Acetolactate => (R)-2,3-Dihydroxy-3-methylbutanoate. (R)-2,3-Dihydroxy-3-methylbutanoate + NADP+ <=> (S)-2-Acetolactate + NADPH + H+ (R04439, EC 1.1.1.86). Catalysed by ketol-acid reductoisomerase: ilvC.
4. (R)-2,3-Dihydroxy-3-methylbutanoate <=> 3-Methyl-2-oxobutanoic acid. (R)-2,3-Dihydroxy-3-methylbutanoate <=> 3-Methyl-2-oxobutanoic acid + H2O (R04441, EC 4.2.1.9). Catalysed by dihydroxy-acid dehydratase: ilvD (SAI2T2_1015090).
5. 3-Methyl-2-oxobutanoic acid <=> L-Valine. L-Valine + 2-Oxoglutarate <=> 3-Methyl-2-oxobutanoic acid + L-Glutamate (R01214, EC 2.6.1.42). Catalysed by branched-chain amino acid aminotransferase: ilvE (SAI2T2_1004250).
6. New starting compound: 2-Oxobutanoate <=> (S)-2-Aceto-2-hydroxybutanoate. Pyruvate + 2-Oxobutanoate <=> (S)-2-Aceto-2-hydroxybutanoate + CO2 (R08648, EC 2.2.1.6). Catalysed by acetolactate synthase I/II/III large subunit: ilvB, SAI2T2_1016440.
7. (S)-2-Aceto-2-hydroxybutanoate <=> (R)-3-Hydroxy-3-methyl-2-oxopentanoate (R05069, EC 1.1.1.86). Catalysed by ketol-acid reductoisomerase: ilvC.
8. (R)-3-Hydroxy-3-methyl-2-oxopentanoate <=> (R)-2,3-Dihydroxy-3-methylpentanoate. (R)-2,3-Dihydroxy-3-methylpentanoate + NADP+ <=> (R)-3-Hydroxy-3-methyl-2-oxopentanoate + NADPH + H+ (R05068, EC 1.1.1.86). Catalysed by ketol-acid reductoisomerase: ilvC.
9. (R)-2,3-Dihydroxy-3-methylpentanoate <=> (S)-3-Methyl-2-oxopentanoic acid. (R)-2,3-Dihydroxy-3-methylpentanoate <=> (S)-3-Methyl-2-oxopentanoic acid + H2O (R05070, EC 4.2.1.9). Catalysed by dihydroxy-acid dehydratase: ilvD.
10. (S)-3-Methyl-2-oxopentanoic acid <=> L-Isoleucine. L-Isoleucine + 2-Oxoglutarate <=> (S)-3-Methyl-2-oxopentanoic acid + L-Glutamate (R02199, EC 2.6.1.42). Catalysed by branched-chain amino acid aminotransferase: ilvE.

## Histidine biosynthesis, PRPP => histidine (module M00026, partly present)
1. 5-Phospho-alpha-D-ribose 1-diphosphate <=> 1-(5-Phospho-D-ribosyl)-ATP. 1-(5-Phospho-D-ribosyl)-ATP + Diphosphate <=> ATP + 5-Phospho-alpha-D-ribose 1-diphosphate (R01071, EC 2.4.2.17). Catalysed by ATP phosphoribosyltransferase: hisG (SAI2T2_1020120).
2. 1-(5-Phospho-D-ribosyl)-ATP <=> Phosphoribosyl-AMP. 1-(5-Phospho-D-ribosyl)-ATP + H2O <=> Phosphoribosyl-AMP + Diphosphate (R04035, EC 3.6.1.31). Catalysed by phosphoribosyl-AMP cyclohydrolase / phosphoribosyl-ATP pyrophosphohydrolase: SAI2T2_1020050.
3. Phosphoribosyl-AMP <=> 5-(5-Phospho-D-ribosylaminoformimino)-1-(5-phosphoribosyl)-imidazole-4-carboxamide. Phosphoribosyl-AMP + H2O <=> 5-(5-Phospho-D-ribosylaminoformimino)-1-(5-phosphoribosyl)-imidazole-4-carboxamide (R04037, EC 3.5.4.19). Catalysed by phosphoribosyl-AMP cyclohydrolase / phosphoribosyl-ATP pyrophosphohydrolase: SAI2T2_1020050.
4. 5-(5-Phospho-D-ribosylaminoformimino)-1-(5-phosphoribosyl)-imidazole-4-carboxamide <=> N-(5'-Phospho-D-1'-ribulosylformimino)-5-amino-1-(5''-phospho-D-ribosyl)-4-imidazolecarboxamide (R04640, EC 5.3.1.16). Catalysed by phosphoribosylformimino-5-aminoimidazole carboxamide ribotide isomerase: hisA (SAI2T2_1020070).
5. N-(5'-Phospho-D-1'-ribulosylformimino)-5-amino-1-(5''-phospho-D-ribosyl)-4-imidazolecarboxamide <=> D-erythro-1-(Imidazol-4-yl)glycerol 3-phosphate. N-(5'-Phospho-D-1'-ribulosylformimino)-5-amino-1-(5''-phospho-D-ribosyl)-4-imidazolecarboxamide + L-Glutamine <=> D-erythro-1-(Imidazol-4-yl)glycerol 3-phosphate + 1-(5'-Phosphoribosyl)-5-amino-4-imidazolecarboxamide + L-Glutamate (R04558, EC 4.3.2.10). Catalysed by imidazole glycerol-phosphate synthase subunit HisF: hisF (SAI2T2_1020060); imidazole glycerol-phosphate synthase subunit HisH: hisH (SAI2T2_1020080).
6. D-erythro-1-(Imidazol-4-yl)glycerol 3-phosphate <=> 3-(Imidazol-4-yl)-2-oxopropyl phosphate. D-erythro-1-(Imidazol-4-yl)glycerol 3-phosphate <=> 3-(Imidazol-4-yl)-2-oxopropyl phosphate + H2O (R03457, EC 4.2.1.19). Catalysed by imidazoleglycerol-phosphate dehydratase: hisB (SAI2T2_1020090).
7. 3-(Imidazol-4-yl)-2-oxopropyl phosphate <=> L-Histidinol phosphate. L-Histidinol phosphate + 2-Oxoglutarate <=> 3-(Imidazol-4-yl)-2-oxopropyl phosphate + L-Glutamate (R03243, EC 2.6.1.9). Catalysed by histidinol-phosphate aminotransferase: hisC2 (SAI2T2_1005630), SAI2T2_1020100.
8. L-Histidinol phosphate <=> L-Histidinol. Reaction R03013. No gene is listed for this step.
9. L-Histidinol <=> L-Histidinal. L-Histidinol + NAD+ <=> L-Histidinal + NADH + H+ (R03012, EC 1.1.1.23). Catalysed by histidinol dehydrogenase: hisD (SAI2T2_1020110).
10. L-Histidinal <=> L-Histidine. L-Histidinal + H2O + NAD+ <=> L-Histidine + NADH + H+ (R01163, EC 1.1.1.23). Catalysed by histidinol dehydrogenase: hisD.

## Riboflavin biosynthesis, plants and bacteria, GTP => riboflavin/FMN/FAD (module M00125, partly present)
1. GTP <=> 2,5-Diamino-6-(5-phospho-D-ribosylamino)pyrimidin-4(3H)-one. GTP + 4 H2O <=> Formate + 2,5-Diamino-6-(5-phospho-D-ribosylamino)pyrimidin-4(3H)-one + 2 Orthophosphate (R00425, EC 3.5.4.25). Catalysed by 3,4-dihydroxy 2-butanone 4-phosphate synthase / GTP cyclohydrolase II: SAI2T2_1013000.
2. 2,5-Diamino-6-(5-phospho-D-ribosylamino)pyrimidin-4(3H)-one <=> 5-Amino-6-(5'-phosphoribosylamino)uracil. 2,5-Diamino-6-(5-phospho-D-ribosylamino)pyrimidin-4(3H)-one + H2O <=> 5-Amino-6-(5'-phosphoribosylamino)uracil + Ammonia (R03459, EC 3.5.4.26). Catalysed by diaminohydroxyphosphoribosylaminopyrimidine deaminase / 5-amino-6-(5-phosphoribosylamino)uracil reductase: ribD (SAI2T2_1013020).
3. 5-Amino-6-(5'-phosphoribosylamino)uracil <=> 5-Amino-6-(5'-phospho-D-ribitylamino)uracil. 5-Amino-6-(5'-phospho-D-ribitylamino)uracil + NADP+ <=> 5-Amino-6-(5'-phosphoribosylamino)uracil + NADPH + H+ (R03458, EC 1.1.1.193). Catalysed by diaminohydroxyphosphoribosylaminopyrimidine deaminase / 5-amino-6-(5-phosphoribosylamino)uracil reductase: ribD.
4. 5-Amino-6-(5'-phospho-D-ribitylamino)uracil <=> 5-Amino-6-(1-D-ribitylamino)uracil. 5-Amino-6-(5'-phospho-D-ribitylamino)uracil + H2O <=> 5-Amino-6-(1-D-ribitylamino)uracil + Orthophosphate (R07280, EC 3.1.3.104). Catalysed by 5-amino-6-(5-phospho-D-ribitylamino)uracil phosphatase: SAI2T2_1006830.
5. New starting compound: D-Ribulose 5-phosphate <=> L-3,4-Dihydroxybutan-2-one 4-phosphate. D-Ribulose 5-phosphate <=> L-3,4-Dihydroxybutan-2-one 4-phosphate + Formate (R07281, EC 4.1.99.12). Catalysed by 3,4-dihydroxy 2-butanone 4-phosphate synthase / GTP cyclohydrolase II: SAI2T2_1013000.
6. 5-Amino-6-(1-D-ribitylamino)uracil + L-3,4-Dihydroxybutan-2-one 4-phosphate <=> 6,7-Dimethyl-8-(D-ribityl)lumazine. Reaction R04457. No gene is listed for this step.
7. 6,7-Dimethyl-8-(D-ribityl)lumazine <=> Riboflavin. 2 6,7-Dimethyl-8-(D-ribityl)lumazine <=> Riboflavin + 5-Amino-6-(1-D-ribitylamino)uracil (R00066, EC 2.5.1.9). Catalysed by riboflavin synthase: ribB (SAI2T2_1013010).
8. Riboflavin <=> FMN. ATP + Riboflavin <=> ADP + FMN (R00549, EC 2.7.1.26). Catalysed by riboflavin kinase / FMN adenylyltransferase: ribC (SAI2T2_1009150).
9. FMN <=> FAD. ATP + FMN <=> Diphosphate + FAD (R00161, EC 2.7.7.2). Catalysed by riboflavin kinase / FMN adenylyltransferase: ribC.

## Menaquinone biosynthesis, chorismate (+ polyprenyl-PP) => menaquinol (module M00116, partly present)
1. Chorismate <=> Isochorismate (R01717, EC 5.4.4.2). Catalysed by menaquinone-specific isochorismate synthase: SAI2T2_1007380.
2. Isochorismate <=> 2-Succinyl-5-enolpyruvyl-6-hydroxy-3-cyclohexene-1-carboxylate. Isochorismate + 2-Oxoglutarate <=> 2-Succinyl-5-enolpyruvyl-6-hydroxy-3-cyclohexene-1-carboxylate + CO2 (R08165, EC 2.2.1.9). Catalysed by 2-succinyl-5-enolpyruvyl-6-hydroxy-3-cyclohexene-1-carboxylate synthase: menD (SAI2T2_1007390).
3. 2-Succinyl-5-enolpyruvyl-6-hydroxy-3-cyclohexene-1-carboxylate <=> (1R,6R)-6-Hydroxy-2-succinylcyclohexa-2,4-diene-1-carboxylate. 2-Succinyl-5-enolpyruvyl-6-hydroxy-3-cyclohexene-1-carboxylate <=> (1R,6R)-6-Hydroxy-2-succinylcyclohexa-2,4-diene-1-carboxylate + Pyruvate (R08166, EC 4.2.99.20). Catalysed by 2-succinyl-6-hydroxy-2,4-cyclohexadiene-1-carboxylate synthase: SAI2T2_1007400.
4. (1R,6R)-6-Hydroxy-2-succinylcyclohexa-2,4-diene-1-carboxylate <=> 2-Succinylbenzoate. 2-Succinylbenzoate + H2O <=> (1R,6R)-6-Hydroxy-2-succinylcyclohexa-2,4-diene-1-carboxylate (R04031, EC 4.2.1.113). Catalysed by o-succinylbenzoate synthase: menC (SAI2T2_1013170).
5. 2-Succinylbenzoate <=> 2-Succinylbenzoyl-CoA. ATP + 2-Succinylbenzoate + CoA <=> AMP + Diphosphate + 2-Succinylbenzoyl-CoA (R04030, EC 6.2.1.26). Catalysed by o-succinylbenzoate---CoA ligase: menE (SAI2T2_1013180).
6. 2-Succinylbenzoyl-CoA <=> 1,4-Dihydroxy-2-naphthoyl-CoA. 2-Succinylbenzoyl-CoA <=> 1,4-Dihydroxy-2-naphthoyl-CoA + H2O (R07263, EC 4.1.3.36). Catalysed by naphthoate synthase: SAI2T2_1007410.
7. 1,4-Dihydroxy-2-naphthoyl-CoA <=> 1,4-Dihydroxy-2-naphthoate. Reaction R07262. No gene is listed for this step.
8. 1,4-Dihydroxy-2-naphthoate + all-trans-Polyprenyl diphosphate <=> Demethylmenaquinol. all-trans-Polyprenyl diphosphate + 1,4-Dihydroxy-2-naphthoate <=> Demethylmenaquinol + Diphosphate + CO2 (R10757, EC 2.5.1.74). Catalysed by 1,4-dihydroxy-2-naphthoate polyprenyltransferase: SAI2T2_1007370.
9. Demethylmenaquinol <=> Menaquinol. Demethylmenaquinol + S-Adenosyl-L-methionine <=> Menaquinol + S-Adenosyl-L-homocysteine (R09736, EC 2.1.1.163). Catalysed by demethylmenaquinone methyltransferase / 2-methoxy-6-polyprenyl-1,4-benzoquinol methylase: ubiE (SAI2T2_1010650).

## Heme biosynthesis, plants and bacteria, glutamate => heme (module M00121, partly present)
1. L-Glutamate <=> L-Glutamyl-tRNA(Glu). Reaction R05578. No gene is listed for this step.
2. L-Glutamyl-tRNA(Glu) <=> (S)-4-Amino-5-oxopentanoate. L-Glutamyl-tRNA(Glu) + NADPH + H+ <=> (S)-4-Amino-5-oxopentanoate + tRNA(Glu) + NADP+ (R04109, EC 1.2.1.70). Catalysed by glutamyl-tRNA reductase: hemA (SAI2T2_1012170).
3. (S)-4-Amino-5-oxopentanoate <=> 5-Aminolevulinate. 5-Aminolevulinate <=> (S)-4-Amino-5-oxopentanoate (R02272, EC 5.4.3.8). Catalysed by glutamate-1-semialdehyde 2,1-aminomutase: hemL (SAI2T2_1012120), hemL (SAI2T2_1014110).
4. 5-Aminolevulinate <=> Porphobilinogen. 2 5-Aminolevulinate <=> Porphobilinogen + 2 H2O (R00036, EC 4.2.1.24). Catalysed by porphobilinogen synthase: hemB (SAI2T2_1012130).
5. Porphobilinogen <=> Hydroxymethylbilane. 4 Porphobilinogen + H2O <=> Hydroxymethylbilane + 4 Ammonia (R00084, EC 2.5.1.61). Catalysed by hydroxymethylbilane synthase: hemC (SAI2T2_1012150).
6. Hydroxymethylbilane <=> Uroporphyrinogen III. Hydroxymethylbilane <=> Uroporphyrinogen III + H2O (R03165, EC 4.2.1.75). Catalysed by uroporphyrinogen-III synthase: hemD (SAI2T2_1012140).
7. Uroporphyrinogen III <=> Coproporphyrinogen III. Uroporphyrinogen III <=> Coproporphyrinogen III + 4 CO2 (R03197, EC 4.1.1.37). Catalysed by uroporphyrinogen decarboxylase: hemE (SAI2T2_1013560).
8. Coproporphyrinogen III <=> Protoporphyrinogen IX. Reaction R03220 or R06895. No gene is listed for this step.
9. Protoporphyrinogen IX <=> Protoporphyrin. Protoporphyrinogen IX + 3 Oxygen <=> Protoporphyrin + 3 Hydrogen peroxide (R03222, EC 1.3.3.4). Catalysed by protoporphyrinogen/coproporphyrinogen III oxidase: hemY (SAI2T2_1013540).
10. Protoporphyrin <=> Heme. Protoporphyrin + Fe2+ <=> Heme + 2 H+ (R00310, EC 4.98.1.1). Catalysed by protoporphyrin/coproporphyrin ferrochelatase: hemH (SAI2T2_1013550).

## Siroheme biosynthesis, glutamyl-tRNA => siroheme (module M00846, partly present)
1. L-Glutamyl-tRNA(Glu) <=> (S)-4-Amino-5-oxopentanoate. Reaction R04109 (hemA), as in step 2 of module M00121.
2. (S)-4-Amino-5-oxopentanoate <=> 5-Aminolevulinate. Reaction R02272 (hemL), as in step 3 of module M00121.
3. 5-Aminolevulinate <=> Porphobilinogen. Reaction R00036 (hemB), as in step 4 of module M00121.
4. Porphobilinogen <=> Hydroxymethylbilane. Reaction R00084 (hemC), as in step 5 of module M00121.
5. Hydroxymethylbilane <=> Uroporphyrinogen III. Reaction R03165 (hemD), as in step 6 of module M00121.
6. Uroporphyrinogen III <=> Precorrin 2. 2 S-Adenosyl-L-methionine + Uroporphyrinogen III <=> 2 S-Adenosyl-L-homocysteine + Precorrin 2 (R03194, EC 2.1.1.107). Catalysed by uroporphyrin-III C-methyltransferase: nasF (SAI2T2_1017780).
7. Precorrin 2 <=> Sirohydrochlorin. Precorrin 2 + NAD+ <=> Sirohydrochlorin + NADH + H+ (R03947, EC 1.3.1.76). Catalysed by precorrin-2 dehydrogenase: SAI2T2_1019580.
8. Sirohydrochlorin <=> Siroheme. Reaction R02864. No gene is listed for this step.

## Lysine biosynthesis, DAP aminotransferase pathway, aspartate => lysine (module M00527, partly present)
1. L-Aspartate <=> 4-Phospho-L-aspartate. Reaction R00480 (SAI2T2_1009550, lysC), as in step 1 of module M00018.
2. 4-Phospho-L-aspartate <=> L-Aspartate 4-semialdehyde. Reaction R02291 (asd), as in step 2 of module M00018.
3. L-Aspartate 4-semialdehyde <=> (2S,4S)-4-Hydroxy-2,3,4,5-tetrahydrodipicolinate. L-Aspartate 4-semialdehyde + Pyruvate <=> (2S,4S)-4-Hydroxy-2,3,4,5-tetrahydrodipicolinate + H2O (R10147, EC 4.3.3.7). Catalysed by 4-hydroxy-tetrahydrodipicolinate synthase: dapA (SAI2T2_1010100).
4. (2S,4S)-4-Hydroxy-2,3,4,5-tetrahydrodipicolinate <=> 2,3,4,5-Tetrahydrodipicolinate. 2,3,4,5-Tetrahydrodipicolinate + NAD+ + H2O <=> (2S,4S)-4-Hydroxy-2,3,4,5-tetrahydrodipicolinate + NADH + H+ (R04198, EC 1.17.1.8). Catalysed by 4-hydroxy-tetrahydrodipicolinate reductase: dapB (SAI2T2_1010110). Alternatively: 2,3,4,5-Tetrahydrodipicolinate + NADP+ + H2O <=> (2S,4S)-4-Hydroxy-2,3,4,5-tetrahydrodipicolinate + NADPH + H+ (R04199, EC 1.17.1.8). Catalysed by 4-hydroxy-tetrahydrodipicolinate reductase: dapB.
5. 2,3,4,5-Tetrahydrodipicolinate <=> LL-2,6-Diaminoheptanedioate. Reaction R07613. No gene is listed for this step.
6. LL-2,6-Diaminoheptanedioate <=> meso-2,6-Diaminoheptanedioate. Reaction R02735. No gene is listed for this step.
7. meso-2,6-Diaminoheptanedioate <=> L-Lysine. meso-2,6-Diaminoheptanedioate <=> L-Lysine + CO2 (R00451, EC 4.1.1.20). Catalysed by diaminopimelate decarboxylase: lysA (SAI2T2_1010150).

## C5 isoprenoid biosynthesis, mevalonate pathway (module M00095, partly present)
1. Acetyl-CoA <=> Acetoacetyl-CoA. 2 Acetyl-CoA <=> CoA + Acetoacetyl-CoA (R00238, EC 2.3.1.16, 2.3.1.9). Catalysed by acetyl-CoA C-acetyltransferase: SAI2T2_1002720, SAI2T2_1004470; acetyl-CoA acyltransferase: SAI2T2_1001760.
2. Acetoacetyl-CoA + Acetyl-CoA <=> (S)-3-Hydroxy-3-methylglutaryl-CoA. (S)-3-Hydroxy-3-methylglutaryl-CoA + CoA <=> Acetyl-CoA + H2O + Acetoacetyl-CoA (R01978, EC 2.3.3.10). Catalysed by hydroxymethylglutaryl-CoA synthase: mvaS (SAI2T2_1018960).
3. (S)-3-Hydroxy-3-methylglutaryl-CoA <=> (R)-Mevalonate. Reaction R02082. No gene is listed for this step.
4. (R)-Mevalonate <=> (R)-5-Phosphomevalonate. ATP + (R)-Mevalonate <=> ADP + (R)-5-Phosphomevalonate (R02245, EC 2.7.1.36). Catalysed by mevalonate kinase: mvaK1 (SAI2T2_1004560).
5. (R)-5-Phosphomevalonate <=> (R)-5-Diphosphomevalonate. ATP + (R)-5-Phosphomevalonate <=> ADP + (R)-5-Diphosphomevalonate (R03245, EC 2.7.4.2). Catalysed by phosphomevalonate kinase: mvaK2 (SAI2T2_1004580).
6. (R)-5-Diphosphomevalonate <=> Isopentenyl diphosphate. ATP + (R)-5-Diphosphomevalonate <=> ADP + Orthophosphate + Isopentenyl diphosphate + CO2 (R01121, EC 4.1.1.33). Catalysed by diphosphomevalonate decarboxylase: mvaD (SAI2T2_1004570).
7. Isopentenyl diphosphate <=> Dimethylallyl diphosphate (R01123, EC 5.3.3.2). Catalysed by isopentenyl-diphosphate Delta-isomerase: fni (SAI2T2_1017380).

## Tryptophan biosynthesis, chorismate => tryptophan (module M00023, partly present)
1. Chorismate <=> Anthranilate. Chorismate + Ammonia <=> Anthranilate + Pyruvate + H2O (R00985, EC 4.1.3.27). Catalysed by anthranilate synthase component I: SAI2T2_1009850; anthranilate synthase component II: trpG (SAI2T2_1009860). Alternatively: Chorismate + L-Glutamine <=> Anthranilate + Pyruvate + L-Glutamate (R00986, EC 4.1.3.27). Catalysed by anthranilate synthase component I: SAI2T2_1009850; anthranilate synthase component II: trpG.
2. Anthranilate <=> N-(5-Phospho-D-ribosyl)anthranilate. N-(5-Phospho-D-ribosyl)anthranilate + Diphosphate <=> Anthranilate + 5-Phospho-alpha-D-ribose 1-diphosphate (R01073, EC 2.4.2.18). Catalysed by anthranilate phosphoribosyltransferase: trpD (SAI2T2_1009870).
3. N-(5-Phospho-D-ribosyl)anthranilate <=> 1-(2-Carboxyphenylamino)-1-deoxy-D-ribulose 5-phosphate. Reaction R03509. No gene is listed for this step.
4. 1-(2-Carboxyphenylamino)-1-deoxy-D-ribulose 5-phosphate <=> Indoleglycerol phosphate. 1-(2-Carboxyphenylamino)-1-deoxy-D-ribulose 5-phosphate <=> Indoleglycerol phosphate + CO2 + H2O (R03508, EC 4.1.1.48). Catalysed by indole-3-glycerol phosphate synthase: trpC (SAI2T2_1009880).
5. Indoleglycerol phosphate <=> L-Tryptophan. L-Serine + Indoleglycerol phosphate <=> L-Tryptophan + D-Glyceraldehyde 3-phosphate + H2O (R02722, EC 4.2.1.20). Catalysed by tryptophan synthase alpha chain: trpA (SAI2T2_1009900); tryptophan synthase beta chain: trpB (SAI2T2_1009890).

## Ornithine-ammonia cycle (module M00978, partly present)
1. Ammonia <=> L-Glutamine. ATP + L-Glutamate + Ammonia <=> ADP + Orthophosphate + L-Glutamine (R00253, EC 6.3.1.2). Catalysed by glutamine synthetase: glnA (SAI2T2_1009450).
2. L-Glutamine <=> Carbamoyl phosphate. 2 ATP + L-Glutamine + HCO3- + H2O <=> 2 ADP + Orthophosphate + L-Glutamate + Carbamoyl phosphate (R00575, EC 6.3.5.5). Catalysed by carbamoyl-phosphate synthase large subunit: carB (SAI2T2_1008580); carbamoyl-phosphate synthase small subunit: pyrAA (SAI2T2_1008570).
3. Carbamoyl phosphate <=> L-Citrulline. Carbamoyl phosphate + L-Ornithine <=> Orthophosphate + L-Citrulline (R01398, EC 2.1.3.3). Catalysed by ornithine carbamoyltransferase: arcB1 (SAI2T2_1008310), argF2 (SAI2T2_1019720).
4. L-Citrulline <=> N-(L-Arginino)succinate. ATP + L-Citrulline + L-Aspartate <=> AMP + Diphosphate + N-(L-Arginino)succinate (R01954, EC 6.3.4.5). Catalysed by argininosuccinate synthase: argG (SAI2T2_1006740).
5. N-(L-Arginino)succinate <=> L-Arginine. N-(L-Arginino)succinate <=> Fumarate + L-Arginine (R01086, EC 4.3.2.1). Catalysed by argininosuccinate lyase: argH (SAI2T2_1006730).
6. L-Arginine <=> CO2 + Ammonia. Reaction R13308. No gene is listed for this step.

## Pantothenate biosynthesis, valine/L-aspartate => pantothenate (module M00119, partly present)
1. L-Valine <=> 3-Methyl-2-oxobutanoic acid. Reaction R01214 (ilvE), as in step 5 of module M00019.
2. 3-Methyl-2-oxobutanoic acid <=> 2-Dehydropantoate. 5,10-Methylenetetrahydrofolate + 3-Methyl-2-oxobutanoic acid + H2O <=> Tetrahydrofolate + 2-Dehydropantoate (R01226, EC 2.1.2.11). Catalysed by 3-methyl-2-oxobutanoate hydroxymethyltransferase: panB (SAI2T2_1019410).
3. 2-Dehydropantoate <=> (R)-Pantoate. (R)-Pantoate + NADP+ <=> 2-Dehydropantoate + NADPH + H+ (R02472, EC 1.1.1.169). Catalysed by 2-dehydropantoate 2-reductase: SAI2T2_1018170, SAI2T2_1019420.
4. New starting compound: L-Aspartate <=> beta-Alanine. Reaction R00489. No gene is listed for this step.
5. (R)-Pantoate + beta-Alanine <=> Pantothenate. ATP + (R)-Pantoate + beta-Alanine <=> AMP + Diphosphate + Pantothenate (R02473, EC 6.3.2.1). Catalysed by pantoate--beta-alanine ligase: panC (SAI2T2_1019400).

## Further reactions
  3-Oxo-OPC8-CoA <=> OPC6-CoA. OPC6-CoA + Acetyl-CoA <=> CoA + 3-Oxo-OPC8-CoA (R07891, EC 2.3.1.16). Catalysed by acetyl-CoA acyltransferase: SAI2T2_1001760.
  3-Oxo-OPC6-CoA <=> OPC4-CoA. OPC4-CoA + Acetyl-CoA <=> CoA + 3-Oxo-OPC6-CoA (R07895, EC 2.3.1.16). Catalysed by acetyl-CoA acyltransferase: SAI2T2_1001760.
  3-Oxo-OPC4-CoA <=> (+)-7-Isojasmonic acid CoA. (+)-7-Isojasmonic acid CoA + Acetyl-CoA <=> CoA + 3-Oxo-OPC4-CoA (R07899, EC 2.3.1.16). Catalysed by acetyl-CoA acyltransferase: SAI2T2_1001760.
  (S)-3-Hydroxy-3-methylglutaryl-CoA <=> (R)-Mevalonate. (R)-Mevalonate + CoA + 2 NAD+ <=> (S)-3-Hydroxy-3-methylglutaryl-CoA + 2 NADH + 2 H+ (R02081, EC 1.1.1.88). Catalysed by hydroxymethylglutaryl-CoA reductase: mvaA (SAI2T2_1018950).
  2-Phosphoglycolate <=> Glycolate. 2-Phosphoglycolate + H2O <=> Glycolate + Orthophosphate (R01334, EC 3.1.3.18). Catalysed by phosphoglycolate phosphatase: SAI2T2_1004260, SAI2T2_1004440.
  Hydrogen peroxide <=> Oxygen. 2 Hydrogen peroxide <=> Oxygen + 2 H2O (R00009, EC 1.11.1.6). Catalysed by catalase: katA (SAI2T2_1009610).
  Glycine <=> L-Serine. 5,10-Methylenetetrahydrofolate + Glycine + H2O <=> Tetrahydrofolate + L-Serine (R00945, EC 2.1.2.1). Catalysed by glycine hydroxymethyltransferase: glyA (SAI2T2_1015570).
  Hydroxypyruvate <=> D-Glycerate. D-Glycerate + NAD+ <=> Hydroxypyruvate + NADH + H+ (R01388, EC 1.1.1.26). Catalysed by glyoxylate reductase: SAI2T2_1006550.
  Glycine <=> Ammonia. Glycine + Tetrahydrofolate + NAD+ <=> 5,10-Methylenetetrahydrofolate + Ammonia + CO2 + NADH + H+ (R01221, EC 1.4.1.27). Catalysed by glycine cleavage system P protein (glycine dehydrogenase) subunit 1: gcvPA (SAI2T2_1011170); glycine cleavage system P protein (glycine dehydrogenase) subunit 2: gcvPB (SAI2T2_1011160); dihydrolipoyl dehydrogenase: pdhD (SAI2T2_1007810), SAI2T2_1011060; glycine cleavage system T protein (aminomethyltransferase): gcvT (SAI2T2_1011180).
  2-Methoxy-6-all-trans-polyprenyl-1,4-benzoquinol <=> 5-Methoxy-2-methyl-3-(all-trans-polyprenyl)benzene-1,4-diol. S-Adenosyl-L-methionine + 2-Methoxy-6-all-trans-polyprenyl-1,4-benzoquinol <=> S-Adenosyl-L-homocysteine + 5-Methoxy-2-methyl-3-(all-trans-polyprenyl)benzene-1,4-diol (R09737, EC 2.1.1.201). Catalysed by demethylmenaquinone methyltransferase / 2-methoxy-6-polyprenyl-1,4-benzoquinol methylase: ubiE.
  D-Fructose 6-phosphate <=> D-Mannose 6-phosphate. D-Mannose 6-phosphate <=> D-Fructose 6-phosphate (R00772, EC 5.3.1.8). Catalysed by mannose-6-phosphate isomerase: pmi2 (SAI2T2_1015800), pmi (SAI2T2_1019800).
  4-(Cytidine 5'-diphospho)-2-C-methyl-D-erythritol <=> 2-Phospho-4-(cytidine 5'-diphospho)-2-C-methyl-D-erythritol. 4-(Cytidine 5'-diphospho)-2-C-methyl-D-erythritol + ATP <=> 2-Phospho-4-(cytidine 5'-diphospho)-2-C-methyl-D-erythritol + ADP (R05634, EC 2.7.1.148). Catalysed by 4-diphosphocytidyl-2-C-methyl-D-erythritol kinase: ispE (SAI2T2_1003680).
  Indoleglycerol phosphate <=> Indole. Indoleglycerol phosphate <=> Indole + D-Glyceraldehyde 3-phosphate (R02340, EC 4.2.1.20). Catalysed by tryptophan synthase alpha chain: trpA; tryptophan synthase beta chain: trpB.
  L-Methionine <=> S-Adenosyl-L-methionine. Orthophosphate + Diphosphate + S-Adenosyl-L-methionine <=> ATP + L-Methionine + H2O (R00177, EC 2.5.1.6). Catalysed by S-adenosylmethionine synthetase: metK (SAI2T2_1013130).
  Acetyl-CoA + Oxaloacetate <=> Citrate. Citrate + CoA <=> Acetyl-CoA + H2O + Oxaloacetate (R00351, EC 2.3.3.5). Catalysed by 2-methylcitrate synthase: citZ (SAI2T2_1012370).
  Citrate <=> cis-Aconitate. Citrate <=> cis-Aconitate + H2O (R01325, EC 4.2.1.3). Catalysed by aconitate hydratase A / 2-methylisocitrate dehydratase: citB (SAI2T2_1009710).
  cis-Aconitate <=> Isocitrate. Isocitrate <=> cis-Aconitate + H2O (R01900, EC 4.2.1.3). Catalysed by aconitate hydratase A / 2-methylisocitrate dehydratase: citB.
  Chorismate <=> Prephenate (R01715, EC 5.4.99.5). Catalysed by 3-deoxy-7-phosphoheptulonate synthase / chorismate mutase: SAI2T2_1012760.
  Prephenate <=> Phenylpyruvate. Prephenate <=> Phenylpyruvate + H2O + CO2 (R01373, EC 4.2.1.51). Catalysed by prephenate dehydratase: SAI2T2_1014540.
  Phenylpyruvate <=> L-Phenylalanine. L-Phenylalanine + 2-Oxoglutarate <=> Phenylpyruvate + L-Glutamate (R00694, EC 2.6.1.9). Catalysed by histidinol-phosphate aminotransferase: hisC2, SAI2T2_1020100.
  Fe-coproporphyrin III <=> Heme. Fe-coproporphyrin III + 2 Hydrogen peroxide <=> Heme + 2 CO2 + 4 H2O (R11522, EC 1.3.98.5). Catalysed by hydrogen peroxide-dependent heme synthase: SAI2T2_1004530.
  L-Arogenate <=> L-Phenylalanine. L-Arogenate <=> L-Phenylalanine + H2O + CO2 (R00691, EC 4.2.1.51). Catalysed by prephenate dehydratase: SAI2T2_1014540.
  trans,trans-Farnesyl diphosphate <=> di-trans,poly-cis-Undecaprenyl diphosphate. trans,trans-Farnesyl diphosphate + 8 Isopentenyl diphosphate <=> di-trans,poly-cis-Undecaprenyl diphosphate + 8 Diphosphate (R06447, EC 2.5.1.31). Catalysed by undecaprenyl diphosphate synthase: uppS (SAI2T2_1009050).
